One subsystem of blankName (saracardoso/Metabolic_Models), a genome-scale metabolic model of Homo sapiens: 29 reactions and 61 genes.

- linoleate + O2 => 11-HpODE in the cytosol. MAR02439 (EC 1.13.11.45), no gene assigned. PMID 11686005. KEGG R05718; MetaNetX MNXR103889.
- linoleate + O2 => 13(S)-HPODE in the cytosol. MAR02440 (EC 1.13.11.12, 1.13.11.33), encoded by ALOX15 or ALOX15B. KEGG R03626; MetaNetX MNXR101097. Closed in the default model.
- 13(S)-HPODE + H+ + NADPH => 13(S)-HODE + H2O + NADP+ in the cytosol. MAR02441 (EC 1.11.1.9), encoded by GPX7 or PRDX6 or GPX8 or GPX4 or GPX2 or GPX6 or GPX3 or GPX5 or GPX1.
- 13(S)-HPODE + H2O <=> 4-hydroperoxy-2-nonenal + nonanoic acid in the cytosol. MAR02442, no gene assigned. PMID 11408659, 11686005. MetaNetX MNXR103890.
- 4-hydroperoxy-2-nonenal <=> 4-oxo-2-nonenal + H2O in the cytosol. MAR02453, no gene assigned. PMID 11408659, 11686005. MetaNetX MNXR103656.
- 1-hydroperoxy-8-carboxyoctyl-3,4-epoxynon-(2E)-enyl-ether <=> 4-oxo-2-nonenal + azelaic acid + 3 H+ in the cytosol. MAR02451, no gene assigned. PMID 11686005, 11408659. MetaNetX MNXR103893.
- 1-hydroperoxy-8-carboxyoctyl-3,4-epoxynon-(2E)-enyl-ether <=> 3,4-epoxynonanal + azelaic acid + H+ in the cytosol. MAR02452, no gene assigned. PMID 11686005, 11408659. MetaNetX MNXR103892.
- 3,4-epoxynonanal <=> 4-hydroxy-2-nonenal in the cytosol. MAR02454, no gene assigned. PMID 11686005, 11408659. MetaNetX MNXR103891.
- 13(S)-HPODE + ferricytochrome C + H+ <=> 13-oxy-radical-octadecadienoate + ferrocytochrome C + H2O in the cytosol. MAR02443, no gene assigned.
- 12,13-epoxylinoleic acid-radical <=> 13-oxy-radical-octadecadienoate in the cytosol. MAR02445, no gene assigned. PMID 11742529.
- 12,13-epoxy-9-alkoxy-(10E)-octadecenoate + ferricytochrome C + H2O <=> 12,13-epoxy-9-hydroperoxy-(10E)-octadecenoate + ferrocytochrome C + H+ in the cytosol. MAR02447, no gene assigned.
- 12,13-epoxy-9-hydroperoxy-(10E)-octadecenoate + monodehydroascorbate <=> 12,13-epoxylinoleic acid-radical + ascorbate + O2 in the cytosol. MAR02446, no gene assigned. PMID 11742529.
- H+ + linoleate + NADPH + O2 => 9(10)-EpOME + H2O + NADP+ in the cytosol. MAR02455 (EC 1.14.14.1), encoded by CYP3A43 or CYP2D6 or CYP3A5 or CYP2C18 or CYP2E1 or CYP2J2 or CYP19A1 or CYP1B1 or CYP2C9 or CYP2C8 or CYP1A1 or CYP1A2 or CYP4B1 or CYP2U1 or CYP3A4 or CYP3A7 or CYP2C19 or CYP2S1 or CYP4F11 or CYP4Z1 or CYP4F12 or CYP4X1 or CYP4F8 or CYP2B6 or CYP2F1 or CYP2A13 or CYP2A7 or CYP2A6. KEGG R07055; MetaNetX MNXR110765. Closed in the default model.
- 9(10)-EpOME + H2O <=> 9,10-hydroxyoctadec-12(Z)-enoate in the cytosol. MAR02459 (EC 3.3.2.9, 3.3.2.10), encoded by EPHX2 or EPHX1. PMID 10933884. KEGG R07122; MetaNetX MNXR103854.
- 10-hydroxy-octadec-(12Z)-enoate-9-beta-D-glucuronide + H+ + UDP <=> 9,10-hydroxyoctadec-12(Z)-enoate + UDP-glucuronate in the cytosol. MAR02463 (EC 2.4.1.17), encoded by UGT2B10 or UGT2A3 or UGT2B28 or UGT3A1 or UGT2B4 or UGT1A6 or UGT3A2 or UGT2B7 or UGT2A1 or UGT2B15 or UGT2B17 or UGT2B11 or UGT1A5 or UGT1A9 or UGT1A1 or UGT1A8 or UGT1A10 or UGT1A3 or UGT1A7 or UGT1A4. PMID 10933884.
- 12,13-hydroxyoctadec-9(z)-enoate + UDP-glucuronate <=> 12-hydroxy-13-O-D-glucuronoside-octadec-(9Z)-enoate + H+ + UDP in the cytosol. MAR02467 (EC 2.4.1.17), encoded by UGT2B10 or UGT2A3 or UGT2B28 or UGT3A1 or UGT2B4 or UGT1A6 or UGT3A2 or UGT2B7 or UGT2A1 or UGT2B15 or UGT2B17 or UGT2B11 or UGT1A5 or UGT1A9 or UGT1A1 or UGT1A8 or UGT1A10 or UGT1A3 or UGT1A7 or UGT1A4. PMID 10933884.
- 12,13-hydroxyoctadec-9(z)-enoate + UDP-glucuronate <=> 12-O-D-glucuronoside-13-hydroxyoctadec-(9Z)-enoate + H+ + UDP in the cytosol. MAR02469 (EC 2.4.1.17), encoded by UGT2B10 or UGT2A3 or UGT2B28 or UGT3A1 or UGT2B4 or UGT1A6 or UGT3A2 or UGT2B7 or UGT2A1 or UGT2B15 or UGT2B17 or UGT2B11 or UGT1A5 or UGT1A9 or UGT1A1 or UGT1A8 or UGT1A10 or UGT1A3 or UGT1A7 or UGT1A4. PMID 10933884.
- H+ + linoleate + NADPH + O2 => 9(10)-EpOME + H2O + NADP+ in the endoplasmic reticulum. MAR02456 (EC 1.14.14.1), encoded by CYP3A43 or CYP2D6 or CYP3A5 or CYP2C18 or CYP2E1 or CYP2J2 or CYP19A1 or CYP1B1 or CYP2C9 or CYP2C8 or CYP1A1 or CYP1A2 or CYP4B1 or CYP2U1 or CYP3A4 or CYP3A7 or CYP2C19 or CYP2S1 or CYP4F11 or CYP4Z1 or CYP4F12 or CYP4X1 or CYP4F8 or CYP2B6 or CYP2F1 or CYP2A13 or CYP2A7 or CYP2A6. KEGG R07055; MetaNetX MNXR110765.
- 9(10)-EpOME + H2O <=> 9,10-hydroxyoctadec-12(Z)-enoate in the endoplasmic reticulum. MAR02460 (EC 3.3.2.9, 3.3.2.10), encoded by EPHX2 or EPHX1. PMID 10933884. KEGG R07122; MetaNetX MNXR103854.
- 9,10-hydroxyoctadec-12(Z)-enoate + UDP-glucuronate => 10-hydroxy-octadec-(12Z)-enoate-9-beta-D-glucuronide + H+ + UDP in the endoplasmic reticulum. MAR02464 (EC 2.4.1.17), encoded by UGT2B10 or UGT2A3 or UGT2B28 or UGT3A1 or UGT2B4 or UGT1A6 or UGT3A2 or UGT2B7 or UGT2A1 or UGT2B15 or UGT2B17 or UGT2B11 or UGT1A5 or UGT1A9 or UGT1A1 or UGT1A8 or UGT1A10 or UGT1A3 or UGT1A7 or UGT1A4. PMID 10933884. MetaNetX MNXR103859.
- H+ + linoleate + NADPH + O2 => 12(13)-EpOME + H2O + NADP+ in the cytosol. MAR02457 (EC 1.14.14.1), encoded by CYP3A43 or CYP2D6 or CYP3A5 or CYP2C18 or CYP2E1 or CYP2J2 or CYP19A1 or CYP1B1 or CYP2C9 or CYP2C8 or CYP1A1 or CYP1A2 or CYP4B1 or CYP2U1 or CYP3A4 or CYP3A7 or CYP2C19 or CYP2S1 or CYP4F11 or CYP4Z1 or CYP4F12 or CYP4X1 or CYP4F8 or CYP2B6 or CYP2F1 or CYP2A13 or CYP2A7 or CYP2A6. KEGG R07056; MetaNetX MNXR110766. Closed in the default model.
- 12(13)-EpOME + H2O <=> 12,13-hydroxyoctadec-9(z)-enoate in the cytosol. MAR02465 (EC 3.3.2.9, 3.3.2.10), encoded by EPHX2 or EPHX1. PMID 10933884. MetaNetX MNXR103853.
- H+ + linoleate + NADPH + O2 => 12(13)-EpOME + H2O + NADP+ in the endoplasmic reticulum. MAR02458 (EC 1.14.14.1), encoded by CYP3A43 or CYP2D6 or CYP3A5 or CYP2C18 or CYP2E1 or CYP2J2 or CYP19A1 or CYP1B1 or CYP2C9 or CYP2C8 or CYP1A1 or CYP1A2 or CYP4B1 or CYP2U1 or CYP3A4 or CYP3A7 or CYP2C19 or CYP2S1 or CYP4F11 or CYP4Z1 or CYP4F12 or CYP4X1 or CYP4F8 or CYP2B6 or CYP2F1 or CYP2A13 or CYP2A7 or CYP2A6. KEGG R07056; MetaNetX MNXR110766.
- 12(13)-EpOME + H2O <=> 12,13-hydroxyoctadec-9(z)-enoate in the endoplasmic reticulum. MAR02466 (EC 3.3.2.9, 3.3.2.10), encoded by EPHX2 or EPHX1. PMID 10933884. MetaNetX MNXR103853.
- 12,13-hydroxyoctadec-9(z)-enoate + UDP-glucuronate => 12-hydroxy-13-O-D-glucuronoside-octadec-(9Z)-enoate + H+ + UDP in the endoplasmic reticulum. MAR02468 (EC 2.4.1.17), encoded by UGT2B10 or UGT2A3 or UGT2B28 or UGT3A1 or UGT2B4 or UGT1A6 or UGT3A2 or UGT2B7 or UGT2A1 or UGT2B15 or UGT2B17 or UGT2B11 or UGT1A5 or UGT1A9 or UGT1A1 or UGT1A8 or UGT1A10 or UGT1A3 or UGT1A7 or UGT1A4. PMID 10933884. MetaNetX MNXR103855.
- 12,13-hydroxyoctadec-9(z)-enoate + UDP-glucuronate => 12-O-D-glucuronoside-13-hydroxyoctadec-(9Z)-enoate + H+ + UDP in the endoplasmic reticulum. MAR02470 (EC 2.4.1.17), encoded by UGT2B10 or UGT2A3 or UGT2B28 or UGT3A1 or UGT2B4 or UGT1A6 or UGT3A2 or UGT2B7 or UGT2A1 or UGT2B15 or UGT2B17 or UGT2B11 or UGT1A5 or UGT1A9 or UGT1A1 or UGT1A8 or UGT1A10 or UGT1A3 or UGT1A7 or UGT1A4. PMID 10933884. MetaNetX MNXR103858.
- 12,13-epoxy-9-alkoxy-(10E)-octadecenoate + H2O => 9,10-12,13-diepoxy-octadecanoate + hydroxide in the cytosol. MAR02449, no gene assigned. PMID 11686005, 11408659.
- 9,10-12,13-diepoxy-octadecanoate + O2 => 1-hydroperoxy-8-carboxyoctyl-3,4-epoxynon-(2E)-enyl-ether in the cytosol. MAR02450, no gene assigned. PMID 11686005, 11408659.
- 9,10-12,13-diepoxy-octadecanoate => 12,13-epoxy-9-alkoxy-(10E)-octadecenoate + H+ in the cytosol. RE3410C (EC 4.2.1.17), no gene assigned. PMID 11408659, 11686005. Closed in the default model.

Genes: ALOX15, ALOX15B, GPX7, PRDX6, GPX8, GPX4, GPX2, GPX6, GPX3, GPX5, GPX1, CYP3A43, CYP2D6, CYP3A5, CYP2C18, CYP2E1, CYP2J2, CYP19A1, CYP1B1, CYP2C9, CYP2C8, CYP1A1, CYP1A2, CYP4B1, CYP2U1, CYP3A4, CYP3A7, CYP2C19, CYP2S1, CYP4F11, CYP4Z1, CYP4F12, CYP4X1, CYP4F8, CYP2B6, CYP2F1, CYP2A13, CYP2A7, CYP2A6, EPHX2, EPHX1, UGT2B10, UGT2A3, UGT2B28, UGT3A1, UGT2B4, UGT1A6, UGT3A2, UGT2B7, UGT2A1, UGT2B15, UGT2B17, UGT2B11, UGT1A5, UGT1A9, UGT1A1, UGT1A8, UGT1A10, UGT1A3, UGT1A7, UGT1A4

Subsystem: Linoleate metabolism